Pathway: Biosynthesis of cofactors - Ignicoccus pacificus
KEGG pathway ipc01240
Organism: Ignicoccus pacificus (Prokaryotes > Archaea > Thermoproteota > Ignicoccus)
Derived from the reference map by orthology, which does not show that the pathway is active here.
Class: Pathway map

Pyrimidine ribonucleotide biosynthesis, UMP => UDP/UTP,CDP/CTP (module M00052, complete in this genome)
1) UMP <=> UDP. ATP + UMP <=> ADP + UDP (R00158, EC 2.7.4.22). Catalysed by uridylate kinase: IPA_09690.
2) UDP <=> UTP. ATP + UDP <=> ADP + UTP (R00156, EC 2.7.4.6). Catalysed by nucleoside-diphosphate kinase: IPA_09725.
3) UTP => CTP. ATP + UTP + Ammonia <=> ADP + Orthophosphate + CTP (R00571, EC 6.3.4.2). Catalysed by CTP synthase: pyrG (IPA_04290). Alternatively: ATP + UTP + L-Glutamine + H2O <=> ADP + Orthophosphate + CTP + L-Glutamate (R00573, EC 6.3.4.2). Catalysed by CTP synthase: pyrG.
4) CTP <=> CDP. ATP + CDP <=> ADP + CTP (R00570, EC 2.7.4.6). Catalysed by nucleoside-diphosphate kinase: IPA_09725.

Adenine ribonucleotide biosynthesis, IMP => ADP,ATP (module M00049, complete in this genome)
1) IMP => N6-(1,2-Dicarboxyethyl)-AMP. GTP + IMP + L-Aspartate <=> GDP + Orthophosphate + N6-(1,2-Dicarboxyethyl)-AMP (R01135, EC 6.3.4.4). Catalysed by adenylosuccinate synthase: IPA_08395.
2) N6-(1,2-Dicarboxyethyl)-AMP => AMP. N6-(1,2-Dicarboxyethyl)-AMP <=> Fumarate + AMP (R01083, EC 4.3.2.2). Catalysed by adenylosuccinate lyase: IPA_02860.
3) AMP => ADP. ATP + AMP <=> 2 ADP (R00127, EC 2.7.4.3). Catalysed by adenylate kinase: IPA_09285.
4) ADP => ATP. ATP + NDP <=> ADP + Nucleoside triphosphate (R00331, EC 2.7.4.6). Catalysed by nucleoside-diphosphate kinase: IPA_09725.

De novo pyrimidine biosynthesis, glutamine (+ PRPP) => UMP (module M00051, partly present)
1) L-Glutamine => Carbamoyl phosphate. 2 ATP + L-Glutamine + HCO3- + H2O <=> 2 ADP + Orthophosphate + L-Glutamate + Carbamoyl phosphate (R00575, EC 6.3.5.5). Catalysed by carbamoyl-phosphate synthase large subunit: IPA_04155; carbamoyl-phosphate synthase small subunit: IPA_04160.
2) Carbamoyl phosphate => N-Carbamoyl-L-aspartate. Carbamoyl phosphate + L-Aspartate <=> Orthophosphate + N-Carbamoyl-L-aspartate (R01397, EC 2.1.3.2). Catalysed by aspartate carbamoyltransferase catalytic subunit: IPA_08925; aspartate carbamoyltransferase regulatory subunit: IPA_08930.
3) N-Carbamoyl-L-aspartate => (S)-Dihydroorotate. Reaction R01993. No gene is listed for this step.
4) (S)-Dihydroorotate => Orotate. (S)-Dihydroorotate + NAD+ <=> Orotate + H+ + NADH (R01869, EC 1.3.1.14). Catalysed by dihydroorotate dehydrogenase electron transfer subunit: IPA_08935; dihydroorotate dehydrogenase (NAD+) catalytic subunit: IPA_08980.
5) Orotate + 5-Phospho-alpha-D-ribose 1-diphosphate => Orotidine 5'-phosphate. Orotidine 5'-phosphate + Diphosphate <=> Orotate + 5-Phospho-alpha-D-ribose 1-diphosphate (R01870, EC 2.4.2.10). Catalysed by orotate phosphoribosyltransferase: IPA_07165.
6) Orotidine 5'-phosphate => UMP. Orotidine 5'-phosphate <=> UMP + CO2 (R00965, EC 4.1.1.23). Catalysed by orotidine-5'-phosphate decarboxylase: IPA_02865.

Heme biosynthesis, plants and bacteria, glutamate => heme (module M00121, partly present)
1) L-Glutamate => L-Glutamyl-tRNA(Glu). tRNA(Glu) + L-Glutamate + ATP <=> L-Glutamyl-tRNA(Glu) + Diphosphate + AMP (R05578, EC 6.1.1.17). Catalysed by glutamyl-tRNA synthetase: IPA_00425.
2) L-Glutamyl-tRNA(Glu) => (S)-4-Amino-5-oxopentanoate. L-Glutamyl-tRNA(Glu) + NADPH + H+ <=> (S)-4-Amino-5-oxopentanoate + tRNA(Glu) + NADP+ (R04109, EC 1.2.1.70). Catalysed by glutamyl-tRNA reductase: IPA_07945.
3) (S)-4-Amino-5-oxopentanoate => 5-Aminolevulinate. 5-Aminolevulinate <=> (S)-4-Amino-5-oxopentanoate (R02272, EC 5.4.3.8). Catalysed by glutamate-1-semialdehyde 2,1-aminomutase: IPA_00200.
4) 5-Aminolevulinate => Porphobilinogen. 2 5-Aminolevulinate <=> Porphobilinogen + 2 H2O (R00036, EC 4.2.1.24). Catalysed by porphobilinogen synthase: IPA_00130.
5) Porphobilinogen => Hydroxymethylbilane. 4 Porphobilinogen + H2O <=> Hydroxymethylbilane + 4 Ammonia (R00084, EC 2.5.1.61). Catalysed by hydroxymethylbilane synthase: IPA_00205.
6) Hydroxymethylbilane => Uroporphyrinogen III. Reaction R03165. No gene is listed for this step.
7) Uroporphyrinogen III => Coproporphyrinogen III. Reaction R03197. No gene is listed for this step.
8) Coproporphyrinogen III => Protoporphyrinogen IX. Reaction R03220 or R06895. No gene is listed for this step.
9) Protoporphyrinogen IX => Protoporphyrin. Reaction R03222 or R09489 or R12605. No gene is listed for this step.
10) Protoporphyrin => Heme. Reaction R00310. No gene is listed for this step.

Riboflavin biosynthesis, fungi, GTP => riboflavin/FMN/FAD (module M00911, partly present)
1) GTP => 2,5-Diamino-6-(5-phospho-D-ribosylamino)pyrimidin-4(3H)-one. Reaction R00425. No gene is listed for this step.
2) 2,5-Diamino-6-(5-phospho-D-ribosylamino)pyrimidin-4(3H)-one => 2,5-Diamino-6-(5-phospho-D-ribitylamino)pyrimidin-4(3H)-one. 2,5-Diamino-6-(5-phospho-D-ribosylamino)pyrimidin-4(3H)-one + NADH + H+ <=> 2,5-Diamino-6-(5-phospho-D-ribitylamino)pyrimidin-4(3H)-one + NAD+ (R09375, EC 1.1.1.302). Catalysed by 2,5-diamino-6-(ribosylamino)-4(3H)-pyrimidinone 5'-phosphate reductase: IPA_07155. Alternatively: 2,5-Diamino-6-(5-phospho-D-ribosylamino)pyrimidin-4(3H)-one + NADPH + H+ <=> 2,5-Diamino-6-(5-phospho-D-ribitylamino)pyrimidin-4(3H)-one + NADP+ (R09376, EC 1.1.1.302). Catalysed by 2,5-diamino-6-(ribosylamino)-4(3H)-pyrimidinone 5'-phosphate reductase: IPA_07155.
3) 2,5-Diamino-6-(5-phospho-D-ribitylamino)pyrimidin-4(3H)-one => 5-Amino-6-(5'-phospho-D-ribitylamino)uracil. Reaction R09377. No gene is listed for this step.
4) 5-Amino-6-(5'-phospho-D-ribitylamino)uracil => 5-Amino-6-(1-D-ribitylamino)uracil. Reaction R07280. No gene is listed for this step.
5) New starting compound: D-Ribulose 5-phosphate => L-3,4-Dihydroxybutan-2-one 4-phosphate. D-Ribulose 5-phosphate <=> L-3,4-Dihydroxybutan-2-one 4-phosphate + Formate (R07281, EC 4.1.99.12). Catalysed by 3,4-dihydroxy 2-butanone 4-phosphate synthase: IPA_05860.
6) 5-Amino-6-(1-D-ribitylamino)uracil + L-3,4-Dihydroxybutan-2-one 4-phosphate => 6,7-Dimethyl-8-(D-ribityl)lumazine. 5-Amino-6-(1-D-ribitylamino)uracil + L-3,4-Dihydroxybutan-2-one 4-phosphate <=> 6,7-Dimethyl-8-(D-ribityl)lumazine + 2 H2O + Orthophosphate (R04457, EC 2.5.1.78). Catalysed by 6,7-dimethyl-8-ribityllumazine synthase: IPA_04495.
7) 6,7-Dimethyl-8-(D-ribityl)lumazine => Riboflavin. 2 6,7-Dimethyl-8-(D-ribityl)lumazine <=> Riboflavin + 5-Amino-6-(1-D-ribitylamino)uracil (R00066, EC 2.5.1.9). Catalysed by riboflavin synthase: IPA_01305.
8) Riboflavin => FMN. Reaction R00549. No gene is listed for this step.
9) FMN => FAD. Reaction R00161. No gene is listed for this step.

Molybdenum cofactor biosynthesis, GTP => molybdenum cofactor (module M00880, partly present)
1) GTP => (8S)-3',8-Cyclo-7,8-dihydroguanosine 5'-triphosphate. GTP + S-Adenosyl-L-methionine + Reduced acceptor <=> (8S)-3',8-Cyclo-7,8-dihydroguanosine 5'-triphosphate + 5'-Deoxyadenosine + L-Methionine + Acceptor (R09394, EC 4.1.99.22). Catalysed by GTP 3',8-cyclase: IPA_09470.
2) (8S)-3',8-Cyclo-7,8-dihydroguanosine 5'-triphosphate => Precursor Z. (8S)-3',8-Cyclo-7,8-dihydroguanosine 5'-triphosphate + H2O <=> Precursor Z + Diphosphate (R11372, EC 4.6.1.17). Catalysed by cyclic pyranopterin monophosphate synthase: IPA_04365.
3) Precursor Z => Molybdopterin. Precursor Z + 2 Thiocarboxy-[sulfur-carrier protein] <=> Molybdopterin + 2 Sulfur-carrier protein (R09395, EC 2.8.1.12). Catalysed by MoaE-MoaD fusion protein: IPA_05315.
4) Molybdopterin => Adenylated molybdopterin. Reaction R09726. No gene is listed for this step.
5) Adenylated molybdopterin => Molybdoenzyme molybdenum cofactor. Adenylated molybdopterin + Molybdate <=> Molybdoenzyme molybdenum cofactor + AMP + H2O (R09735, EC 2.10.1.1). Catalysed by molybdopterin molybdotransferase: IPA_09310.

Menaquinone biosynthesis, modified futalosine pathway (module M00931, partly present)
1) Chorismate => 3-[(1-Carboxyvinyl)oxy]benzoate. Reaction R10666. No gene is listed for this step.
2) 3-[(1-Carboxyvinyl)oxy]benzoate => 6-Amino-6-deoxyfutalosine. S-Adenosyl-L-methionine + 3-[(1-Carboxyvinyl)oxy]benzoate + H2O <=> 6-Amino-6-deoxyfutalosine + L-Methionine + HCO3- (R10667, EC 2.5.1.120). Catalysed by aminodeoxyfutalosine synthase: IPA_03555.
3) 6-Amino-6-deoxyfutalosine => Dehypoxanthine futalosine. Reaction R10668. No gene is listed for this step.
4) Dehypoxanthine futalosine => Cyclic dehypoxanthine futalosine. Dehypoxanthine futalosine + S-Adenosyl-L-methionine <=> Cyclic dehypoxanthine futalosine + 5'-Deoxyadenosine + L-Methionine (R08588, EC 1.21.98.1). Catalysed by cyclic dehypoxanthinyl futalosine synthase: IPA_04930.
5) Cyclic dehypoxanthine futalosine => 1,4-Dihydroxy-6-naphthoate. Cyclic dehypoxanthine futalosine <=> 1,4-Dihydroxy-6-naphthoate + Glycerone (R08589, EC 4.1.99.29). Catalysed by 5,8-dihydroxy-2-naphthoate synthase: IPA_03080.

Heme biosynthesis, archaea, siroheme => heme (module M00847, partly present)
1) Siroheme => 12,18-Didecarboxysiroheme. Reaction R12000. No gene is listed for this step.
2) 12,18-Didecarboxysiroheme <=> Fe-coproporphyrin III (R12001). Catalysed by Fe-coproporphyrin III synthase: IPA_02105.
3) Fe-coproporphyrin III => Heme. Fe-coproporphyrin III + 2 S-Adenosyl-L-methionine <=> Heme + 2 CO2 + 2 5'-Deoxyadenosine + 2 L-Methionine (R12002, EC 1.3.98.6). Catalysed by AdoMet-dependent heme synthase: IPA_08705.

Further reactions
Uroporphyrinogen III => Precorrin 2. 2 S-Adenosyl-L-methionine + Uroporphyrinogen III <=> 2 S-Adenosyl-L-homocysteine + Precorrin 2 (R03194, EC 2.1.1.107). Catalysed by uroporphyrin-III C-methyltransferase: IPA_09245.
3-Ketoglutaryl-[acp] methyl ester => 3-Hydroxyglutaryl-[acp] methyl ester. 3-Ketoglutaryl-[acp] methyl ester + NADPH + H+ <=> 3-Hydroxyglutaryl-[acp] methyl ester + NADP+ (R10116, EC 1.1.1.100). Catalysed by 3-oxoacyl-[acyl-carrier protein] reductase: IPA_00355.
3-Ketopimeloyl-[acp] methyl ester => 3-Hydroxypimeloyl-[acp] methyl ester. 3-Ketopimeloyl-[acp] methyl ester + NADPH + H+ <=> 3-Hydroxypimeloyl-[acp] methyl ester + NADP+ (R10120, EC 1.1.1.100). Catalysed by 3-oxoacyl-[acyl-carrier protein] reductase: IPA_00355.
Aminoimidazole ribotide => 4-Amino-2-methyl-5-(phosphooxymethyl)pyrimidine. Aminoimidazole ribotide + S-Adenosyl-L-methionine <=> 4-Amino-2-methyl-5-(phosphooxymethyl)pyrimidine + 5'-Deoxyadenosine + L-Methionine + Formate + CO (R03472, EC 4.1.99.17). Catalysed by phosphomethylpyrimidine synthase: IPA_02680.
4-Hydroxybenzoate + all-trans-Polyprenyl diphosphate => 4-Hydroxy-3-polyprenylbenzoate. all-trans-Polyprenyl diphosphate + 4-Hydroxybenzoate <=> 4-Hydroxy-3-polyprenylbenzoate + Diphosphate (R05000, EC 2.5.1.39). Catalysed by 4-hydroxybenzoate polyprenyltransferase: IPA_00995.
4-Hydroxy-3-polyprenylbenzoate => 2-Polyprenylphenol. 2-Polyprenylphenol + CO2 <=> 4-Hydroxy-3-polyprenylbenzoate (R04985, EC 4.1.1.98). Catalysed by 4-hydroxy-3-polyprenylbenzoate decarboxylase: IPA_03550; flavin prenyltransferase: IPA_04840.
3-Methyl-2-oxobutanoic acid => 2-Dehydropantoate. 5,10-Methylenetetrahydrofolate + 3-Methyl-2-oxobutanoic acid + H2O <=> Tetrahydrofolate + 2-Dehydropantoate (R01226, EC 2.1.2.11). Catalysed by 3-methyl-2-oxobutanoate hydroxymethyltransferase: IPA_07760.
(R)-4-Phosphopantoate => D-4'-Phosphopantothenate. ATP + (R)-4-Phosphopantoate + beta-Alanine <=> AMP + Diphosphate + D-4'-Phosphopantothenate (R09379, EC 6.3.2.36). Catalysed by 4-phosphopantoate---beta-alanine ligase: IPA_00770.
D-4'-Phosphopantothenate => (R)-4'-Phosphopantothenoyl-L-cysteine. CTP + D-4'-Phosphopantothenate + L-Cysteine <=> CMP + Diphosphate + (R)-4'-Phosphopantothenoyl-L-cysteine (R04231, EC 6.3.2.5). Catalysed by phosphopantothenoylcysteine decarboxylase / phosphopantothenate---cysteine ligase: IPA_05005.
(R)-4'-Phosphopantothenoyl-L-cysteine => Pantetheine 4'-phosphate. (R)-4'-Phosphopantothenoyl-L-cysteine <=> Pantetheine 4'-phosphate + CO2 (R03269, EC 4.1.1.36). Catalysed by phosphopantothenoylcysteine decarboxylase / phosphopantothenate---cysteine ligase: IPA_05005.
Glycine + NAD+ => ADP-5-ethyl-4-methylthiazole-2-carboxylate. NAD+ + Glycine + Hydrogen sulfide <=> Nicotinamide + ADP-5-ethyl-4-methylthiazole-2-carboxylate + 3 H2O (R12026, EC 2.4.2.59). Catalysed by sulfide-dependent adenosine diphosphate thiazole synthase: IPA_05695.
L-Aspartate => Iminoaspartate. L-Aspartate + NAD+ <=> Iminoaspartate + NADH + H+ (R07410, EC 1.4.1.21). Catalysed by aspartate dehydrogenase: IPA_01770.
L-Aspartate => Iminoaspartate. L-Aspartate + NADP+ <=> Iminoaspartate + NADPH + H+ (R07407, EC 1.4.1.21). Catalysed by aspartate dehydrogenase: IPA_01770.
Iminoaspartate => Quinolinate. Quinolinate + 2 H2O + Orthophosphate <=> Iminoaspartate + Glycerone phosphate (R04292, EC 2.5.1.72). Catalysed by quinolinate synthase: IPA_08225.
Tetrahydrofolate => 5,10-Methylenetetrahydrofolate. 5,10-Methylenetetrahydrofolate + Glycine + H2O <=> Tetrahydrofolate + L-Serine (R00945, EC 2.1.2.1). Catalysed by glycine hydroxymethyltransferase: IPA_05895.
D-Ribose 5-phosphate + D-Glyceraldehyde 3-phosphate + L-Glutamine => Pyridoxal phosphate. D-Ribose 5-phosphate + D-Glyceraldehyde 3-phosphate + L-Glutamine <=> Pyridoxal phosphate + L-Glutamate + 3 H2O + Orthophosphate (R10089, EC 4.3.3.6). Catalysed by pyridoxal 5'-phosphate synthase pdxS subunit: IPA_06125; pyridoxal 5'-phosphate synthase pdxT subunit: IPA_06315.
GTP => 7,8-Dihydroneopterin 3'-triphosphate. GTP + H2O <=> 7,8-Dihydroneopterin 3'-triphosphate + Formate (R00424, EC 3.5.4.16). Catalysed by GTP cyclohydrolase IA: IPA_05885.
7,8-Dihydroneopterin 3'-triphosphate => 6-Pyruvoyltetrahydropterin. 7,8-Dihydroneopterin 3'-triphosphate <=> 6-Pyruvoyltetrahydropterin + Triphosphate (R04286, EC 4.2.3.12). Catalysed by 6-pyruvoyltetrahydropterin/6-carboxytetrahydropterin synthase: IPA_02380.
L-Methionine => S-Adenosyl-L-methionine. Orthophosphate + Diphosphate + S-Adenosyl-L-methionine <=> ATP + L-Methionine + H2O (R00177, EC 2.5.1.6). Catalysed by S-adenosylmethionine synthetase: IPA_01685.
Nicotinate => Nicotinate D-ribonucleotide. Nicotinate D-ribonucleotide + Diphosphate + ADP + Orthophosphate <=> Nicotinate + 5-Phospho-alpha-D-ribose 1-diphosphate + ATP + H2O + H+ (R01724, EC 6.3.4.21). Catalysed by nicotinate phosphoribosyltransferase: IPA_04760.

Modules complete in this genome
Adenine ribonucleotide biosynthesis, IMP => ADP,ATP (M00049)
Pyrimidine ribonucleotide biosynthesis, UMP => UDP/UTP,CDP/CTP (M00052)
Pyridoxal phosphate biosynthesis, R5P + glyceraldehyde-3P + glutamine => pyridoxal-P (M00916)
